# Metabolic pathways - Halomonas sp. KO116 (part 3 of 9)
KEGG pathway hak01100
Organism: Halomonas sp. KO116 (Prokaryotes > Bacteria > other Gammaproteobacteria > Halomonas)
Projected from a reference pathway through KEGG orthologs, so not all of it need apply to this organism.

## Shikimate pathway, phosphoenolpyruvate + erythrose-4P => chorismate (module M00022, complete in this genome)
2. 2-Dehydro-3-deoxy-D-arabino-heptonate 7-phosphate <=> 3-Dehydroquinate. 2-Dehydro-3-deoxy-D-arabino-heptonate 7-phosphate <=> 3-Dehydroquinate + Orthophosphate (R03083, EC 4.2.3.4). Catalysed by 3-dehydroquinate synthase: KO116_03589.
3. 3-Dehydroquinate <=> 3-Dehydroshikimate. 3-Dehydroquinate <=> 3-Dehydroshikimate + H2O (R03084, EC 4.2.1.10). Catalysed by 3-dehydroquinate dehydratase II: KO116_00141.
4. 3-Dehydroshikimate <=> Shikimate. Shikimate + NADP+ <=> 3-Dehydroshikimate + NADPH + H+ (R02413, EC 1.1.1.25). Catalysed by shikimate dehydrogenase: KO116_03696.
5. Shikimate <=> Shikimate 3-phosphate. ATP + Shikimate <=> ADP + Shikimate 3-phosphate (R02412, EC 2.7.1.71). Catalysed by shikimate kinase: KO116_03590.
6. Shikimate 3-phosphate <=> 5-O-(1-Carboxyvinyl)-3-phosphoshikimate. Phosphoenolpyruvate + Shikimate 3-phosphate <=> Orthophosphate + 5-O-(1-Carboxyvinyl)-3-phosphoshikimate (R03460, EC 2.5.1.19). Catalysed by cyclohexadieny/prephenate dehydrogenase / 3-phosphoshikimate 1-carboxyvinyltransferase: KO116_02382.
7. 5-O-(1-Carboxyvinyl)-3-phosphoshikimate <=> Chorismate. 5-O-(1-Carboxyvinyl)-3-phosphoshikimate <=> Chorismate + Orthophosphate (R01714, EC 4.2.3.5). Catalysed by chorismate synthase: KO116_01688.

## Pyridoxal phosphate biosynthesis, erythrose-4P => pyridoxal-P (module M00124, complete in this genome)
1. D-Erythrose 4-phosphate <=> 4-Phospho-D-erythronate. D-Erythrose 4-phosphate + NAD+ + H2O <=> 4-Phospho-D-erythronate + NADH + H+ (R01825, EC 1.2.1.72). Catalysed by D-erythrose 4-phosphate dehydrogenase: KO116_04248.
2. 4-Phospho-D-erythronate <=> 2-Oxo-3-hydroxy-4-phosphobutanoate. 4-Phospho-D-erythronate + NAD+ <=> 2-Oxo-3-hydroxy-4-phosphobutanoate + NADH + H+ (R04210, EC 1.1.1.290). Catalysed by erythronate-4-phosphate dehydrogenase: KO116_03087.
3. 2-Oxo-3-hydroxy-4-phosphobutanoate <=> O-Phospho-4-hydroxy-L-threonine. O-Phospho-4-hydroxy-L-threonine + 2-Oxoglutarate <=> 2-Oxo-3-hydroxy-4-phosphobutanoate + L-Glutamate (R05085, EC 2.6.1.52). Catalysed by phosphoserine aminotransferase: KO116_02384.
4. O-Phospho-4-hydroxy-L-threonine <=> 2-Amino-3-oxo-4-phosphonooxybutyrate. O-Phospho-4-hydroxy-L-threonine + NAD+ <=> 2-Amino-3-oxo-4-phosphonooxybutyrate + NADH + H+ (R05681, EC 1.1.1.262). Catalysed by 4-hydroxythreonine-4-phosphate dehydrogenase: KO116_01261.
5. 2-Amino-3-oxo-4-phosphonooxybutyrate <=> 3-Amino-2-oxopropyl phosphate. 2-Amino-3-oxo-4-phosphonooxybutyrate <=> 3-Amino-2-oxopropyl phosphate + CO2 (R07406, EC 1.1.1.262). Catalysed by 4-hydroxythreonine-4-phosphate dehydrogenase: KO116_01261.
6. 3-Amino-2-oxopropyl phosphate <=> Pyridoxine phosphate. 3-Amino-2-oxopropyl phosphate + 1-Deoxy-D-xylulose 5-phosphate <=> Pyridoxine phosphate + Orthophosphate + 2 H2O (R05838, EC 2.6.99.2). Catalysed by pyridoxine 5-phosphate synthase: KO116_02584.
7. Pyridoxine phosphate <=> Pyridoxal phosphate. Pyridoxine phosphate + Oxygen <=> Hydrogen peroxide + Pyridoxal phosphate (R00278, EC 1.4.3.5). Catalysed by pyridoxamine 5'-phosphate oxidase: KO116_02221.

## Betaine degradation, bacteria, betaine => pyruvate (module M00975, complete in this genome)
1. Betaine <=> N,N-Dimethylglycine. Betaine + NADH + H+ + Oxygen <=> N,N-Dimethylglycine + NAD+ + Formaldehyde + H2O (R13016, EC 1.14.13.251). Catalysed by glycine betaine monooxygenase A: KO116_00534; glycine betaine monooxygenase B: KO116_00536.
2. N,N-Dimethylglycine <=> Sarcosine. N,N-Dimethylglycine + 2 Oxidized ferredoxin + H2O <=> Sarcosine + Formaldehyde + 2 Reduced ferredoxin + 2 H+ (R13028, EC 1.5.7.3). Catalysed by N,N-dimethylglycine/sarcosine dehydrogenase: KO116_00519.
3. Sarcosine <=> Glycine. Sarcosine + H2O + Oxygen <=> Glycine + Formaldehyde + Hydrogen peroxide (R00610, EC 1.5.3.1). Catalysed by sarcosine oxidase, subunit alpha: KO116_00420, KO116_00441, KO116_00540; sarcosine oxidase, subunit beta: KO116_00418, KO116_00439, KO116_00538; sarcosine oxidase, subunit delta: KO116_00419, KO116_00440, KO116_00539; sarcosine oxidase, subunit gamma: KO116_00421, KO116_00442, KO116_00541. Alternatively: Sarcosine + Tetrahydrofolate + Oxygen <=> Glycine + 5,10-Methylenetetrahydrofolate + Hydrogen peroxide (R12967, EC 1.5.3.24). Catalysed by sarcosine oxidase, subunit alpha: KO116_00420, KO116_00441, KO116_00540; sarcosine oxidase, subunit beta: KO116_00418, KO116_00439, KO116_00538; sarcosine oxidase, subunit delta: KO116_00419, KO116_00440, KO116_00539; sarcosine oxidase, subunit gamma: KO116_00421, KO116_00442, KO116_00541. Alternatively: Sarcosine + 2 Oxidized ferredoxin + H2O <=> Glycine + Formaldehyde + 2 Reduced ferredoxin + 2 H+ (R13029, EC 1.5.7.3). Catalysed by N,N-dimethylglycine/sarcosine dehydrogenase: KO116_00519.
4. Glycine <=> L-Serine. 5,10-Methylenetetrahydrofolate + Glycine + H2O <=> Tetrahydrofolate + L-Serine (R00945, EC 2.1.2.1). Catalysed by glycine hydroxymethyltransferase: KO116_00417, KO116_00438, KO116_00537, KO116_03004.
5. L-Serine <=> Pyruvate. L-Serine <=> Pyruvate + Ammonia (R00220, EC 4.3.1.17, 4.3.1.19). Catalysed by L-serine dehydratase: KO116_00424, KO116_00444, KO116_00543, KO116_01275; threonine dehydratase: KO116_04277.

## UDP-MurNAc biosynthesis, Fru-6P => UDP-MurNAc (module M00995, complete in this genome)
1. D-Fructose 6-phosphate <=> D-Glucosamine 6-phosphate. L-Glutamine + D-Fructose 6-phosphate <=> L-Glutamate + D-Glucosamine 6-phosphate (R00768, EC 2.6.1.16). Catalysed by glutamine---fructose-6-phosphate transaminase (isomerizing): KO116_00038.
2. D-Glucosamine 6-phosphate <=> alpha-D-Glucosamine 1-phosphate. alpha-D-Glucosamine 1-phosphate <=> D-Glucosamine 6-phosphate (R02060, EC 5.4.2.10). Catalysed by phosphoglucosamine mutase: KO116_04013.
3. alpha-D-Glucosamine 1-phosphate <=> N-Acetyl-alpha-D-glucosamine 1-phosphate. Acetyl-CoA + alpha-D-Glucosamine 1-phosphate <=> CoA + N-Acetyl-alpha-D-glucosamine 1-phosphate (R05332, EC 2.3.1.157). Catalysed by bifunctional UDP-N-acetylglucosamine pyrophosphorylase / glucosamine-1-phosphate N-acetyltransferase: KO116_00037.
4. N-Acetyl-alpha-D-glucosamine 1-phosphate <=> UDP-N-acetyl-alpha-D-glucosamine. UTP + N-Acetyl-alpha-D-glucosamine 1-phosphate <=> Diphosphate + UDP-N-acetyl-alpha-D-glucosamine (R00416, EC 2.7.7.23). Catalysed by bifunctional UDP-N-acetylglucosamine pyrophosphorylase / glucosamine-1-phosphate N-acetyltransferase: KO116_00037.
5. UDP-N-acetyl-alpha-D-glucosamine <=> UDP-N-acetyl-3-(1-carboxyvinyl)-D-glucosamine. Phosphoenolpyruvate + UDP-N-acetyl-alpha-D-glucosamine <=> UDP-N-acetyl-3-(1-carboxyvinyl)-D-glucosamine + Orthophosphate (R00660, EC 2.5.1.7). Catalysed by UDP-N-acetylglucosamine 1-carboxyvinyltransferase: KO116_02686.
6. UDP-N-acetyl-3-(1-carboxyvinyl)-D-glucosamine <=> UDP-N-acetylmuramate. UDP-N-acetylmuramate + NAD+ <=> UDP-N-acetyl-3-(1-carboxyvinyl)-D-glucosamine + NADH + H+ (R03191, EC 1.3.1.98). Catalysed by UDP-N-acetylmuramate dehydrogenase: KO116_02636. Alternatively: UDP-N-acetylmuramate + NADP+ <=> UDP-N-acetyl-3-(1-carboxyvinyl)-D-glucosamine + NADPH + H+ (R03192, EC 1.3.1.98). Catalysed by UDP-N-acetylmuramate dehydrogenase: KO116_02636.

## Tryptophan biosynthesis, chorismate => tryptophan (module M00023, complete in this genome)
1. Chorismate <=> Anthranilate. Chorismate + Ammonia <=> Anthranilate + Pyruvate + H2O (R00985, EC 4.1.3.27). Catalysed by anthranilate synthase component I: KO116_02572; anthranilate synthase component II: KO116_02573, KO116_02867. Alternatively: Chorismate + L-Glutamine <=> Anthranilate + Pyruvate + L-Glutamate (R00986, EC 4.1.3.27). Catalysed by anthranilate synthase component I: KO116_02572; anthranilate synthase component II: KO116_02573, KO116_02867.
2. Anthranilate <=> N-(5-Phospho-D-ribosyl)anthranilate. N-(5-Phospho-D-ribosyl)anthranilate + Diphosphate <=> Anthranilate + 5-Phospho-alpha-D-ribose 1-diphosphate (R01073, EC 2.4.2.18). Catalysed by anthranilate phosphoribosyltransferase: KO116_02866.
3. N-(5-Phospho-D-ribosyl)anthranilate <=> 1-(2-Carboxyphenylamino)-1-deoxy-D-ribulose 5-phosphate (R03509, EC 5.3.1.24). Catalysed by phosphoribosylanthranilate isomerase: KO116_01984.
4. 1-(2-Carboxyphenylamino)-1-deoxy-D-ribulose 5-phosphate <=> Indoleglycerol phosphate. 1-(2-Carboxyphenylamino)-1-deoxy-D-ribulose 5-phosphate <=> Indoleglycerol phosphate + CO2 + H2O (R03508, EC 4.1.1.48). Catalysed by indole-3-glycerol phosphate synthase: KO116_02865.
5. Indoleglycerol phosphate <=> L-Tryptophan. L-Serine + Indoleglycerol phosphate <=> L-Tryptophan + D-Glyceraldehyde 3-phosphate + H2O (R02722, EC 4.2.1.20). Catalysed by tryptophan synthase alpha chain: KO116_01520, KO116_01986; tryptophan synthase beta chain: KO116_01519, KO116_01985.

## Ornithine biosynthesis, glutamate => ornithine (module M00028, complete in this genome)
1. L-Glutamate <=> N-Acetyl-L-glutamate. Acetyl-CoA + L-Glutamate <=> CoA + N-Acetyl-L-glutamate (R00259, EC 2.3.1.1). Catalysed by glutamate N-acetyltransferase / amino-acid N-acetyltransferase: KO116_02649; amino-acid N-acetyltransferase: KO116_03547.
2. N-Acetyl-L-glutamate <=> N-Acetyl-L-glutamate 5-phosphate. ATP + N-Acetyl-L-glutamate <=> ADP + N-Acetyl-L-glutamate 5-phosphate (R02649, EC 2.7.2.8). Catalysed by acetylglutamate kinase: KO116_03813.
3. N-Acetyl-L-glutamate 5-phosphate <=> N-Acetyl-L-glutamate 5-semialdehyde. N-Acetyl-L-glutamate 5-semialdehyde + Orthophosphate + NADP+ <=> N-Acetyl-L-glutamate 5-phosphate + NADPH + H+ (R03443, EC 1.2.1.38). Catalysed by N-acetyl-gamma-glutamyl-phosphate reductase: KO116_00015.
4. N-Acetyl-L-glutamate 5-semialdehyde <=> N-Acetylornithine. N-Acetylornithine + 2-Oxoglutarate <=> N-Acetyl-L-glutamate 5-semialdehyde + L-Glutamate (R02283, EC 2.6.1.11). Catalysed by acetylornithine/N-succinyldiaminopimelate aminotransferase: KO116_01384.
5. N-Acetylornithine <=> L-Ornithine. N-Acetylornithine + H2O <=> Acetate + L-Ornithine (R00669, EC 3.5.1.16). Catalysed by acetylornithine deacetylase: KO116_00288, KO116_04099. Alternatively: N-Acetylornithine + L-Glutamate <=> L-Ornithine + N-Acetyl-L-glutamate (R02282, EC 2.3.1.35). Catalysed by glutamate N-acetyltransferase / amino-acid N-acetyltransferase: KO116_02649.

## Pyrimidine degradation, uracil => beta-alanine, thymine => 3-aminoisobutanoate (module M00046, complete in this genome)
1. Uracil <=> 5,6-Dihydrouracil. 5,6-Dihydrouracil + NAD+ <=> Uracil + NADH + H+ (R00977, EC 1.3.1.1). Catalysed by dihydropyrimidine dehydrogenase (NAD+) subunit PreT: KO116_00723; dihydropyrimidine dehydrogenase (NAD+) subunit PreA: KO116_00722.
2. 5,6-Dihydrouracil <=> 3-Ureidopropionate. 5,6-Dihydrouracil + H2O <=> 3-Ureidopropionate (R02269, EC 3.5.2.2). Catalysed by dihydropyrimidinase: KO116_00724.
3. 3-Ureidopropionate <=> beta-Alanine. 3-Ureidopropionate + H2O <=> beta-Alanine + CO2 + Ammonia (R00905, EC 3.5.1.6). Catalysed by beta-ureidopropionase: KO116_00725; beta-ureidopropionase / N-carbamoyl-L-amino-acid hydrolase: KO116_00460, KO116_00684, KO116_00694.
4. New starting compound: Thymine <=> (R)-5,6-Dihydrothymine. (R)-5,6-Dihydrothymine + NAD+ <=> Thymine + NADH + H+ (R11026, EC 1.3.1.1). Catalysed by dihydropyrimidine dehydrogenase (NAD+) subunit PreT: KO116_00723; dihydropyrimidine dehydrogenase (NAD+) subunit PreA: KO116_00722.
5. (R)-5,6-Dihydrothymine <=> (R)-3-Ureidoisobutyrate. (R)-5,6-Dihydrothymine + H2O <=> (R)-3-Ureidoisobutyrate (R03055, EC 3.5.2.2). Catalysed by dihydropyrimidinase: KO116_00724.
6. (R)-3-Ureidoisobutyrate <=> (R)-3-Amino-2-methylpropanoate. (R)-3-Ureidoisobutyrate + H2O <=> (R)-3-Amino-2-methylpropanoate + CO2 + Ammonia (R04666, EC 3.5.1.6). Catalysed by beta-ureidopropionase: KO116_00725; beta-ureidopropionase / N-carbamoyl-L-amino-acid hydrolase: KO116_00460, KO116_00684, KO116_00694.

## Glyoxylate cycle (module M00012, complete in this genome)
1. Acetyl-CoA + Oxaloacetate <=> Citrate. Reaction R00351 (KO116_00074, KO116_03171, KO116_02848), as in step 1 of module M00009.
2. Citrate <=> cis-Aconitate. Reaction R01325 (KO116_00916, KO116_01429, KO116_02038), as in step 2 of module M00009.
3. cis-Aconitate <=> Isocitrate. Reaction R01900 (KO116_00916, KO116_01429, KO116_02038), as in step 2 of module M00009.
4. Isocitrate <=> Glyoxylate. Isocitrate <=> Succinate + Glyoxylate (R00479, EC 4.1.3.1). Catalysed by isocitrate/methylisocitrate lyase: KO116_03113.
5. Acetyl-CoA + Glyoxylate <=> (S)-Malate. (S)-Malate + CoA <=> Acetyl-CoA + H2O + Glyoxylate (R00472, EC 2.3.3.9). Catalysed by malate synthase: KO116_00305.
6. (S)-Malate <=> Oxaloacetate. Reaction R00342 (KO116_00954), as in step 10 of module M00009.

## Threonine biosynthesis, aspartate => homoserine => threonine (module M00018, complete in this genome)
1. L-Aspartate <=> 4-Phospho-L-aspartate. Reaction R00480 (KO116_03577), as in step 1 of module M00016.
2. 4-Phospho-L-aspartate <=> L-Aspartate 4-semialdehyde. Reaction R02291 (KO116_01981), as in step 2 of module M00016.
3. L-Aspartate 4-semialdehyde <=> L-Homoserine. L-Homoserine + NAD+ <=> L-Aspartate 4-semialdehyde + NADH + H+ (R01773, EC 1.1.1.3). Catalysed by homoserine dehydrogenase: KO116_03834. Alternatively: L-Homoserine + NADP+ <=> L-Aspartate 4-semialdehyde + NADPH + H+ (R01775, EC 1.1.1.3). Catalysed by homoserine dehydrogenase: KO116_03834.
4. L-Homoserine <=> O-Phospho-L-homoserine. ATP + L-Homoserine <=> ADP + O-Phospho-L-homoserine (R01771, EC 2.7.1.39). Catalysed by homoserine kinase type II: KO116_00991.
5. O-Phospho-L-homoserine <=> L-Threonine. O-Phospho-L-homoserine + H2O <=> L-Threonine + Orthophosphate (R01466, EC 4.2.3.1). Catalysed by threonine synthase: KO116_03833.

## Pyrimidine deoxyribonucleotide biosynthesis, UDP => dTTP (module M00938, complete in this genome)
1. UDP <=> dUDP. Reaction R02018 (KO116_02609, KO116_04227, KO116_02608), as in step 7 of module M00053.
2. dUDP <=> dUTP. Reaction R02331 (KO116_03684), as in step 8 of module M00053.
3. dUTP <=> dUMP. dUTP + H2O <=> dUMP + Diphosphate (R02100, EC 3.6.1.23). Catalysed by dUTP diphosphatase: KO116_03811.
4. dUMP <=> dTMP. dUMP + 5,10-Methylenetetrahydrofolate <=> Dihydrofolate + dTMP (R02101, EC 2.1.1.45). Catalysed by thymidylate synthase: KO116_02967.
5. dTMP <=> dTDP. ATP + dTMP <=> ADP + dTDP (R02094, EC 2.7.4.9). Catalysed by dTMP kinase: KO116_02621.
6. dTDP <=> dTTP. ATP + dTDP <=> ADP + dTTP (R02093, EC 2.7.4.6). Catalysed by nucleoside-diphosphate kinase: KO116_03684.

## Adenine ribonucleotide degradation, AMP => Urate (module M00958, complete in this genome)
1. AMP <=> IMP. Reaction R00181. No gene is listed for this step.
2. IMP <=> Inosine. IMP + H2O <=> Inosine + Orthophosphate (R01126, EC 3.1.3.5). Catalysed by 5'/3'-nucleotidase: KO116_01247.
3. From the substrate of step 1: AMP <=> Adenosine. AMP + H2O <=> Adenosine + Orthophosphate (R00183, EC 3.1.3.5). Catalysed by 5'/3'-nucleotidase: KO116_01247.
4. Adenosine <=> Inosine. Adenosine + H2O <=> Inosine + Ammonia (R01560, EC 3.5.4.4). Catalysed by purine-nucleoside/S-methyl-5'-thioadenosine phosphorylase / adenosine deaminase: KO116_00924.
5. Inosine <=> Hypoxanthine. Inosine + Orthophosphate <=> Hypoxanthine + alpha-D-Ribose 1-phosphate (R01863, EC 2.4.2.1). Catalysed by purine-nucleoside phosphorylase: KO116_03310; purine-nucleoside/S-methyl-5'-thioadenosine phosphorylase / adenosine deaminase: KO116_00924.
6. Hypoxanthine <=> Xanthine. Hypoxanthine + NAD+ + H2O <=> Xanthine + NADH + H+ (R01768, EC 1.17.1.4). Catalysed by xanthine dehydrogenase YagR molybdenum-binding subunit: KO116_00302; xanthine dehydrogenase YagS FAD-binding subunit: KO116_00301; xanthine dehydrogenase small subunit: KO116_02065; xanthine dehydrogenase large subunit: KO116_02064.
7. Xanthine <=> Urate. Xanthine + NAD+ + H2O <=> Urate + NADH + H+ (R02103, EC 1.17.1.4). Catalysed by xanthine dehydrogenase YagR molybdenum-binding subunit: KO116_00302; xanthine dehydrogenase YagS FAD-binding subunit: KO116_00301; xanthine dehydrogenase small subunit: KO116_02065; xanthine dehydrogenase large subunit: KO116_02064.

## Guanine ribonucleotide biosynthesis, IMP => GDP,GTP (module M00050, complete in this genome)
1. IMP <=> Xanthosine 5'-phosphate. IMP + NAD+ + H2O <=> Xanthosine 5'-phosphate + NADH + H+ (R01130, EC 1.1.1.205). Catalysed by IMP dehydrogenase: KO116_03527.
2. Xanthosine 5'-phosphate <=> GMP. ATP + Xanthosine 5'-phosphate + Ammonia <=> AMP + Diphosphate + GMP (R01230, EC 6.3.5.2). Catalysed by GMP synthase (glutamine-hydrolysing): KO116_03320, KO116_03526. Alternatively: ATP + Xanthosine 5'-phosphate + L-Glutamine + H2O <=> AMP + Diphosphate + GMP + L-Glutamate (R01231, EC 6.3.5.2). Catalysed by GMP synthase (glutamine-hydrolysing): KO116_03320, KO116_03526.
3. GMP <=> GDP. ATP + GMP <=> ADP + GDP (R00332, EC 2.7.4.8). Catalysed by guanylate kinase: KO116_00099.
4. GDP <=> GTP. ATP + GDP <=> ADP + GTP (R00330, EC 2.7.4.6). Catalysed by nucleoside-diphosphate kinase: KO116_03684.

## Pyrimidine ribonucleotide biosynthesis, UMP => UDP/UTP,CDP/CTP (module M00052, complete in this genome)
1. UMP <=> UDP. ATP + UMP <=> ADP + UDP (R00158, EC 2.7.4.22). Catalysed by uridylate kinase: KO116_03790.
2. UDP <=> UTP. ATP + UDP <=> ADP + UTP (R00156, EC 2.7.4.6). Catalysed by nucleoside-diphosphate kinase: KO116_03684.
3. UTP <=> CTP. ATP + UTP + Ammonia <=> ADP + Orthophosphate + CTP (R00571, EC 6.3.4.2). Catalysed by CTP synthase: KO116_03586. Alternatively: ATP + UTP + L-Glutamine + H2O <=> ADP + Orthophosphate + CTP + L-Glutamate (R00573, EC 6.3.4.2). Catalysed by CTP synthase: KO116_03586.
4. CTP <=> CDP. ATP + CDP <=> ADP + CTP (R00570, EC 2.7.4.6). Catalysed by nucleoside-diphosphate kinase: KO116_03684.

## Ectoine biosynthesis, aspartate => ectoine (module M00033, complete in this genome)
1. L-Aspartate <=> 4-Phospho-L-aspartate. Reaction R00480 (KO116_03577), as in step 1 of module M00016.
2. 4-Phospho-L-aspartate <=> L-Aspartate 4-semialdehyde. Reaction R02291 (KO116_01981), as in step 2 of module M00016.
3. L-Aspartate 4-semialdehyde <=> L-2,4-Diaminobutanoate. L-Glutamate + L-Aspartate 4-semialdehyde <=> 2-Oxoglutarate + L-2,4-Diaminobutanoate (R06977, EC 2.6.1.76). Catalysed by diaminobutyrate-2-oxoglutarate transaminase: KO116_02242; L-2,4-diaminobutyrate transaminase: KO116_01207.
4. L-2,4-Diaminobutanoate <=> N(gamma)-Acetyldiaminobutyrate. L-2,4-Diaminobutanoate + Acetyl-CoA <=> N(gamma)-Acetyldiaminobutyrate + CoA (R06978, EC 2.3.1.178). Catalysed by L-2,4-diaminobutyric acid acetyltransferase: KO116_02243.
5. N(gamma)-Acetyldiaminobutyrate <=> Ectoine. N(gamma)-Acetyldiaminobutyrate <=> H2O + Ectoine (R06979, EC 4.2.1.108). Catalysed by L-ectoine synthase: KO116_02241.

## ADP-LDmanHep biosynthesis, sedoheptulose-7P => ADP-LDmanHep (module M00064, complete in this genome)
1. Sedoheptulose 7-phosphate <=> D-glycero-beta-D-manno-Heptose 7-phosphate (R05645, EC 5.3.1.28). Catalysed by D-sedoheptulose 7-phosphate isomerase: KO116_02671.
2. D-glycero-beta-D-manno-Heptose 7-phosphate <=> D-glycero-beta-D-manno-Heptose 1,7-bisphosphate. ATP + D-glycero-beta-D-manno-Heptose 7-phosphate <=> ADP + D-glycero-beta-D-manno-Heptose 1,7-bisphosphate (R05646, EC 2.7.1.167). Catalysed by D-beta-D-heptose 7-phosphate kinase / D-beta-D-heptose 1-phosphate adenosyltransferase: KO116_04280.
3. D-glycero-beta-D-manno-Heptose 1,7-bisphosphate <=> D-glycero-beta-D-manno-Heptose 1-phosphate. D-glycero-beta-D-manno-Heptose 1,7-bisphosphate + H2O <=> D-glycero-beta-D-manno-Heptose 1-phosphate + Orthophosphate (R05647, EC 3.1.3.82). Catalysed by D-glycero-D-manno-heptose 1,7-bisphosphate phosphatase: KO116_04295.
4. D-glycero-beta-D-manno-Heptose 1-phosphate <=> ADP-D-glycero-beta-D-manno-heptose. ATP + D-glycero-beta-D-manno-Heptose 1-phosphate <=> Diphosphate + ADP-D-glycero-beta-D-manno-heptose (R05644, EC 2.7.7.70). Catalysed by D-beta-D-heptose 7-phosphate kinase / D-beta-D-heptose 1-phosphate adenosyltransferase: KO116_04280.
5. ADP-D-glycero-beta-D-manno-heptose <=> ADP-L-glycero-beta-D-manno-heptose (R05176, EC 5.1.3.20). Catalysed by ADP-L-glycero-D-manno-heptose 6-epimerase: KO116_04292.

## NAD biosynthesis, aspartate => quinolinate => NAD (module M00115, complete in this genome)
1. L-Aspartate <=> Iminoaspartate. L-Aspartate + Oxygen <=> Iminoaspartate + Hydrogen peroxide (R00481, EC 1.4.3.16). Catalysed by L-aspartate oxidase: KO116_02837.
2. Iminoaspartate <=> Quinolinate. Quinolinate + 2 H2O + Orthophosphate <=> Iminoaspartate + Glycerone phosphate (R04292, EC 2.5.1.72). Catalysed by quinolinate synthase: KO116_01068.
3. Quinolinate <=> Nicotinate D-ribonucleotide. Nicotinate D-ribonucleotide + Diphosphate + CO2 <=> Quinolinate + 5-Phospho-alpha-D-ribose 1-diphosphate (R03348, EC 2.4.2.19). Catalysed by nicotinate-nucleotide pyrophosphorylase (carboxylating): KO116_01078.
4. Nicotinate D-ribonucleotide <=> Deamino-NAD+. ATP + Nicotinate D-ribonucleotide <=> Diphosphate + Deamino-NAD+ (R03005, EC 2.7.7.1, 2.7.7.18). Catalysed by nicotinate-nucleotide adenylyltransferase: KO116_01909; bifunctional NMN adenylyltransferase/nudix hydrolase: KO116_02271.
5. Deamino-NAD+ <=> NAD+. ATP + Deamino-NAD+ + L-Glutamine + H2O <=> AMP + Diphosphate + NAD+ + L-Glutamate (R00257, EC 6.3.5.1). Catalysed by NAD+ synthase (glutamine-hydrolysing): KO116_00921.

## Pantothenate biosynthesis, valine/L-aspartate => pantothenate (module M00119, complete in this genome)
1. L-Valine <=> 3-Methyl-2-oxobutanoic acid. Reaction R01214 (KO116_03641, KO116_03749, KO116_04001), as in step 5 of module M00019.
2. 3-Methyl-2-oxobutanoic acid <=> 2-Dehydropantoate. 5,10-Methylenetetrahydrofolate + 3-Methyl-2-oxobutanoic acid + H2O <=> Tetrahydrofolate + 2-Dehydropantoate (R01226, EC 2.1.2.11). Catalysed by 3-methyl-2-oxobutanoate hydroxymethyltransferase: KO116_03993.
3. 2-Dehydropantoate <=> (R)-Pantoate. (R)-Pantoate + NADP+ <=> 2-Dehydropantoate + NADPH + H+ (R02472, EC 1.1.1.169). Catalysed by 2-dehydropantoate 2-reductase: KO116_00213, KO116_02550.
4. New starting compound: L-Aspartate <=> beta-Alanine. L-Aspartate <=> beta-Alanine + CO2 (R00489, EC 4.1.1.11). Catalysed by aspartate 1-decarboxylase: KO116_03995.
5. (R)-Pantoate + beta-Alanine <=> Pantothenate. ATP + (R)-Pantoate + beta-Alanine <=> AMP + Diphosphate + Pantothenate (R02473, EC 6.3.2.1). Catalysed by pantoate--beta-alanine ligase: KO116_03994.

## Pentose phosphate pathway, non-oxidative phase, fructose-6P => ribose-5P (module M00007, complete in this genome)
1. D-Fructose 6-phosphate + D-Glyceraldehyde 3-phosphate <=> D-Erythrose 4-phosphate + D-Xylulose 5-phosphate (R01067, EC 2.2.1.1). Catalysed by transketolase: KO116_04245.
2. D-Erythrose 4-phosphate + D-Fructose 6-phosphate <=> Sedoheptulose 7-phosphate + D-Glyceraldehyde 3-phosphate. Sedoheptulose 7-phosphate + D-Glyceraldehyde 3-phosphate <=> D-Erythrose 4-phosphate + D-Fructose 6-phosphate (R08575, EC 2.2.1.2). Catalysed by transaldolase: KO116_03195.
3. Sedoheptulose 7-phosphate + D-Glyceraldehyde 3-phosphate <=> D-Ribose 5-phosphate + D-Xylulose 5-phosphate (R01641, EC 2.2.1.1). Catalysed by transketolase: KO116_04245.
4. D-Xylulose 5-phosphate <=> D-Ribulose 5-phosphate. D-Ribulose 5-phosphate <=> D-Xylulose 5-phosphate (R01529, EC 5.1.3.1). Catalysed by ribulose-phosphate 3-epimerase: KO116_02871.
5. D-Ribulose 5-phosphate <=> D-Ribose 5-phosphate. D-Ribose 5-phosphate <=> D-Ribulose 5-phosphate (R01056, EC 5.3.1.6). Catalysed by ribose 5-phosphate isomerase A: KO116_04278.

## Coenzyme A biosynthesis, pantothenate => CoA (module M00120, complete in this genome)
1. Pantothenate <=> D-4'-Phosphopantothenate. ATP + Pantothenate <=> ADP + D-4'-Phosphopantothenate (R03018, EC 2.7.1.33). Catalysed by type III pantothenate kinase: KO116_04195.
2. D-4'-Phosphopantothenate <=> (R)-4'-Phosphopantothenoyl-L-cysteine. CTP + D-4'-Phosphopantothenate + L-Cysteine <=> CMP + Diphosphate + (R)-4'-Phosphopantothenoyl-L-cysteine (R04231, EC 6.3.2.5). Catalysed by phosphopantothenoylcysteine decarboxylase / phosphopantothenate---cysteine ligase: KO116_03810.
3. (R)-4'-Phosphopantothenoyl-L-cysteine <=> Pantetheine 4'-phosphate. (R)-4'-Phosphopantothenoyl-L-cysteine <=> Pantetheine 4'-phosphate + CO2 (R03269, EC 4.1.1.36). Catalysed by phosphopantothenoylcysteine decarboxylase / phosphopantothenate---cysteine ligase: KO116_03810.
4. Pantetheine 4'-phosphate <=> Dephospho-CoA. ATP + Pantetheine 4'-phosphate <=> Diphosphate + Dephospho-CoA (R03035, EC 2.7.7.3). Catalysed by pantetheine-phosphate adenylyltransferase: KO116_01024.
5. Dephospho-CoA <=> CoA. ATP + Dephospho-CoA <=> ADP + CoA (R00130, EC 2.7.1.24). Catalysed by dephospho-CoA kinase: KO116_02374.

## Biotin biosynthesis, pimeloyl-ACP/CoA => biotin (module M00123, complete in this genome)
1. Pimeloyl-[acyl-carrier protein] <=> 8-Amino-7-oxononanoate. Pimeloyl-[acyl-carrier protein] + L-Alanine <=> 8-Amino-7-oxononanoate + Acyl-carrier protein + CO2 (R10124, EC 2.3.1.47). Catalysed by 8-amino-7-oxononanoate synthase: KO116_02910, KO116_03710.
2. New starting compound: Pimeloyl-CoA <=> 8-Amino-7-oxononanoate. Pimeloyl-CoA + L-Alanine <=> 8-Amino-7-oxononanoate + CoA + CO2 (R03210, EC 2.3.1.47). Catalysed by 8-amino-7-oxononanoate synthase: KO116_02910, KO116_03710.
3. 8-Amino-7-oxononanoate <=> 7,8-Diaminononanoate. S-Adenosyl-L-methionine + 8-Amino-7-oxononanoate <=> S-Adenosyl-4-methylthio-2-oxobutanoate + 7,8-Diaminononanoate (R03231, EC 2.6.1.62). Catalysed by adenosylmethionine---8-amino-7-oxononanoate aminotransferase: KO116_03714.
4. 7,8-Diaminononanoate <=> Dethiobiotin. ATP + 7,8-Diaminononanoate + CO2 <=> ADP + Orthophosphate + Dethiobiotin (R03182, EC 6.3.3.3). Catalysed by dethiobiotin synthetase: KO116_03713.
5. Dethiobiotin <=> Biotin. Dethiobiotin + Sulfur donor + 2 S-Adenosyl-L-methionine + 2 e- + 2 H+ <=> Biotin + 2 L-Methionine + 2 5'-Deoxyadenosine (R01078, EC 2.8.1.6). Catalysed by biotin synthase: KO116_03709.

## Galactonate degradation, De Ley-Doudoroff pathway, galactonate => glycerate-3P (module M00552, complete in this genome)
1. D-Galactonate <=> 2-Dehydro-3-deoxy-D-galactonate. D-Galactonate <=> 2-Dehydro-3-deoxy-D-galactonate + H2O (R03033, EC 4.2.1.6). Catalysed by galactonate dehydratase: KO116_01839.
2. 2-Dehydro-3-deoxy-D-galactonate <=> 2-Dehydro-3-deoxy-6-phospho-D-galactonate. ATP + 2-Dehydro-3-deoxy-D-galactonate <=> ADP + 2-Dehydro-3-deoxy-6-phospho-D-galactonate (R03387, EC 2.7.1.58). Catalysed by 2-dehydro-3-deoxygalactonokinase: KO116_01838.
3. 2-Dehydro-3-deoxy-6-phospho-D-galactonate <=> D-Glyceraldehyde 3-phosphate. 2-Dehydro-3-deoxy-6-phospho-D-galactonate <=> Pyruvate + D-Glyceraldehyde 3-phosphate (R01064, EC 4.1.2.21). Catalysed by 2-dehydro-3-deoxyphosphogalactonate aldolase: KO116_01837.
4. D-Glyceraldehyde 3-phosphate <=> 3-Phospho-D-glyceroyl phosphate. Reaction R01061 (KO116_01819, KO116_01929), as in step 6 of module M00001.
5. 3-Phospho-D-glyceroyl phosphate <=> 3-Phospho-D-glycerate. Reaction R01512 (KO116_04249), as in step 7 of module M00001.

## Molybdenum cofactor biosynthesis, GTP => molybdenum cofactor (module M00880, complete in this genome)
1. GTP <=> (8S)-3',8-Cyclo-7,8-dihydroguanosine 5'-triphosphate. GTP + S-Adenosyl-L-methionine + Reduced acceptor <=> (8S)-3',8-Cyclo-7,8-dihydroguanosine 5'-triphosphate + 5'-Deoxyadenosine + L-Methionine + Acceptor (R09394, EC 4.1.99.22). Catalysed by GTP 3',8-cyclase: KO116_00731, KO116_02318.
2. (8S)-3',8-Cyclo-7,8-dihydroguanosine 5'-triphosphate <=> Precursor Z. (8S)-3',8-Cyclo-7,8-dihydroguanosine 5'-triphosphate + H2O <=> Precursor Z + Diphosphate (R11372, EC 4.6.1.17). Catalysed by cyclic pyranopterin monophosphate synthase: KO116_02023.
3. Precursor Z <=> Molybdopterin. Precursor Z + 2 Thiocarboxy-[sulfur-carrier protein] <=> Molybdopterin + 2 Sulfur-carrier protein (R09395, EC 2.8.1.12). Catalysed by molybdopterin synthase catalytic subunit: KO116_02024.
4. Molybdopterin <=> Adenylated molybdopterin. ATP + Molybdopterin <=> Diphosphate + Adenylated molybdopterin (R09726, EC 2.7.7.75). Catalysed by molybdopterin adenylyltransferase: KO116_00744, KO116_02321.
5. Adenylated molybdopterin <=> Molybdoenzyme molybdenum cofactor. Adenylated molybdopterin + Molybdate <=> Molybdoenzyme molybdenum cofactor + AMP + H2O (R09735, EC 2.10.1.1). Catalysed by molybdopterin molybdotransferase: KO116_00732, KO116_00745, KO116_02320.

## Adenine ribonucleotide biosynthesis, IMP => ADP,ATP (module M00049, complete in this genome)
1. IMP <=> N6-(1,2-Dicarboxyethyl)-AMP. GTP + IMP + L-Aspartate <=> GDP + Orthophosphate + N6-(1,2-Dicarboxyethyl)-AMP (R01135, EC 6.3.4.4). Catalysed by adenylosuccinate synthase: KO116_02727.
2. N6-(1,2-Dicarboxyethyl)-AMP <=> AMP. N6-(1,2-Dicarboxyethyl)-AMP <=> Fumarate + AMP (R01083, EC 4.3.2.2). Catalysed by adenylosuccinate lyase: KO116_03110.
3. AMP <=> ADP. ATP + AMP <=> 2 ADP (R00127, EC 2.7.4.3). Catalysed by adenylate kinase: KO116_01083, KO116_03523.
4. ADP <=> ATP. ATP + NDP <=> ADP + Nucleoside triphosphate (R00331, EC 2.7.4.6). Catalysed by nucleoside-diphosphate kinase: KO116_03684.

## Polyamine biosynthesis, arginine => agmatine => putrescine => spermidine (module M00133, complete in this genome)
1. L-Arginine <=> Agmatine. L-Arginine <=> Agmatine + CO2 (R00566, EC 4.1.1.19). Catalysed by arginine decarboxylase: KO116_00990.
2. Agmatine <=> Putrescine. Agmatine + H2O <=> Putrescine + Urea (R01157, EC 3.5.3.11). Catalysed by agmatinase: KO116_00544.
3. New starting compound: S-Adenosyl-L-methionine <=> S-Adenosylmethioninamine. S-Adenosyl-L-methionine + H+ <=> S-Adenosylmethioninamine + CO2 (R00178, EC 4.1.1.50). Catalysed by S-adenosylmethionine decarboxylase: KO116_01254.
4. S-Adenosylmethioninamine + Putrescine <=> Spermidine. S-Adenosylmethioninamine + Putrescine <=> 5'-Methylthioadenosine + Spermidine (R01920, EC 2.5.1.16). Catalysed by spermidine synthase: KO116_00330.

## CMP-KDO biosynthesis, ribulose-5P => CMP-KDO (module M00063, complete in this genome)
1. D-Ribulose 5-phosphate <=> D-Arabinose 5-phosphate. D-Arabinose 5-phosphate <=> D-Ribulose 5-phosphate (R01530, EC 5.3.1.13). Catalysed by arabinose-5-phosphate isomerase: KO116_02693.
2. D-Arabinose 5-phosphate <=> 3-Deoxy-D-manno-octulosonate 8-phosphate. 3-Deoxy-D-manno-octulosonate 8-phosphate + Orthophosphate <=> Phosphoenolpyruvate + D-Arabinose 5-phosphate + H2O (R03254, EC 2.5.1.55). Catalysed by 2-dehydro-3-deoxyphosphooctonate aldolase (KDO 8-P synthase): KO116_03585.
3. 3-Deoxy-D-manno-octulosonate 8-phosphate <=> 3-Deoxy-D-manno-octulosonate. 3-Deoxy-D-manno-octulosonate 8-phosphate + H2O <=> 3-Deoxy-D-manno-octulosonate + Orthophosphate (R03350, EC 3.1.3.45). Catalysed by 3-deoxy-D-manno-octulosonate 8-phosphate phosphatase (KDO 8-P phosphatase): KO116_02694.
4. 3-Deoxy-D-manno-octulosonate <=> CMP-3-deoxy-D-manno-octulosonate. CTP + 3-Deoxy-D-manno-octulosonate <=> Diphosphate + CMP-3-deoxy-D-manno-octulosonate (R03351, EC 2.7.7.38). Catalysed by 3-deoxy-manno-octulosonate cytidylyltransferase (CMP-KDO synthetase): KO116_02638.

## Entner-Doudoroff pathway, glucose-6P => glyceraldehyde-3P + pyruvate (module M00008, complete in this genome)
1. beta-D-Glucose 6-phosphate <=> D-Glucono-1,5-lactone 6-phosphate. beta-D-Glucose 6-phosphate + NADP+ <=> D-Glucono-1,5-lactone 6-phosphate + NADPH + H+ (R02736, EC 1.1.1.363, 1.1.1.49). Catalysed by glucose-6-phosphate 1-dehydrogenase: KO116_01832.
2. D-Glucono-1,5-lactone 6-phosphate <=> 6-Phospho-D-gluconate. D-Glucono-1,5-lactone 6-phosphate + H2O <=> 6-Phospho-D-gluconate (R02035, EC 3.1.1.31). Catalysed by 6-phosphogluconolactonase: KO116_01833.
3. 6-Phospho-D-gluconate <=> 2-Dehydro-3-deoxy-6-phospho-D-gluconate. 6-Phospho-D-gluconate <=> 2-Dehydro-3-deoxy-6-phospho-D-gluconate + H2O (R02036, EC 4.2.1.12). Catalysed by phosphogluconate dehydratase: KO116_01843.
4. 2-Dehydro-3-deoxy-6-phospho-D-gluconate <=> D-Glyceraldehyde 3-phosphate + Pyruvate (R05605, EC 4.1.2.14). Catalysed by 2-dehydro-3-deoxyphosphogluconate aldolase / (4S)-4-hydroxy-2-oxoglutarate aldolase: KO116_01834.

## Glycine cleavage system (module M00621, complete in this genome)
1. Glycine + Lipoylprotein <=> [Protein]-S8-aminomethyldihydrolipoyllysine + CO2 (R03425, EC 1.4.4.2). Catalysed by glycine cleavage system P protein (glycine dehydrogenase): KO116_02302.
2. [Protein]-S8-aminomethyldihydrolipoyllysine + Tetrahydrofolate <=> Dihydrolipoylprotein + 5,10-Methylenetetrahydrofolate + Ammonia (R04125, EC 2.1.2.10). Catalysed by glycine cleavage system T protein (aminomethyltransferase): KO116_02299.
